One subsystem of Nitrobacter_winogradskyi_Nb-255_SEED_model (chaplenf/microBiome-v3.4), a genome-scale metabolic model of Nitrobacter winogradskyi: 6 reactions and 6 genes.
The model file names no subsystems; reactions are grouped by the subsystem or pathway that their identifiers have in BiGG, VMH, KEGG or MetaCyc, so a group may be only a fragment of its pathway.

1. dTDP-6-deoxy-L-mannose:NADP+ 4-oxidoreductase, EC 1.1.1.133
   NADP + dTDP-rhamnose <-> NADPH + H+ + dTDP-4-oxo-L-rhamnose  (cytosol)
   Genes: peg.268

2. dTDP-4-dehydro-6-deoxy-D-glucose 3,5-epimerase, EC 5.1.3.13
   dTDP-4-oxo-6-deoxy-D-glucose <-> dTDP-4-oxo-L-rhamnose  (cytosol)
   Genes: peg.267

3. ATP:D-glucose 6-phosphotransferase, EC 2.7.1.1
   ATP + D-Glucose <-> ADP + D-glucose-6-phosphate  (cytosol)
   Genes: peg.887

4. 1D-myo-Inositol 3-phosphate phosphahydrolase, EC 3.1.3.25
   H2O + Inositol 3-phosphate -> Phosphate + H+ + L-Inositol  (cytosol)
   Genes: peg.2820

5. dTTP:alpha-D-glucose-1-phosphate thymidylyltransferase, EC 2.7.7.24
   Glucose-1-phosphate + TTP <-> PPi + dTDPglucose  (cytosol)
   Genes: peg.301

6. dTDPglucose 4,6-hydro-lyase, EC 4.2.1.46
   dTDPglucose -> H2O + dTDP-4-oxo-6-deoxy-D-glucose  (cytosol)
   Genes: peg.266

Genes: peg.266, peg.268, peg.887, peg.267, peg.2820, peg.301

Subsystem: Streptomycin biosynthesis